AGORA2 Enterococcus faecalis X98: N-glycan degradation
Organism: Enterococcus faecalis X98
5 reactions and 7 genes.

1. CMP-N-acetylneuraminate:alpha-N-acetylneuraminyl-2,3-beta-D-galactoside alpha-2,8-N-acetylneuraminyltransferase
   CMP-N-acetyl-beta-neuraminate(2-) + alpha-N-acetylneuraminosyl-(2->3)-beta-D-galactosyl-(1->4)-beta-D-glucosylceramide(1-) <-> CMP + GD3 + H+  (cytosol)
   Genes: EFOG_RS08865

2. CMP-N-acetylneuraminate:alpha-N-acetylneuraminyl-2,3-beta-D-galactoside alpha-2,8-N-acetylneuraminyltransferase
   alpha-N-Acetylneuraminyl-2,3-beta-D-galactosyl-R + CMP-N-acetyl-beta-neuraminate(2-) <-> alpha-N-Acetylneuraminyl-2,8-alpha-N-acetylneuraminyl-2,3-beta-D- galactosyl-R + CMP + H+  (cytosol)
   Genes: EFOG_RS08865

3. Acylneuraminyl hydrolase
   N-acetylneuraminate + GT1b <-> GQ1 + H2O  (cytosol)
   Genes: EFOG_RS17220 or EFOG_RS09050 or EFOG_RS15735

4. Acylneuraminyl hydrolase
   N-acetylneuraminate + D-galactosyl-N-acylsphingosine + H+ <-> N-Acetylneuraminyl-Galactosylceramide + H2O  (cytosol)
   Genes: EFOG_RS17220 or EFOG_RS09050 or EFOG_RS15735

5. D-Galactosyl-N-acetyl-D-galactosaminyl-(N-acetylneuraminyl)-D- galactosyl-D-glucosylceramide galactohydrolase
   ganglioside GM1 + H2O <-> N-Acetyl-D-galactosaminyl-1,4-beta-N-acetylneuraminyl-2,3-alpha-D- galactosyl-1,4-beta-D-glucosylceramide + D-Galactose  (cytosol)
   Genes: WP_033591507.1 or EFOG_RS14525 or WP_002357247.1